P3_C4 (Mvgnu/glyclact): Lysine metabolism
Organism: an organism or community that the file does not name
8 reactions and 4 genes.
The model file names no subsystems; reactions are grouped by the subsystem or pathway that their identifiers have in BiGG, VMH, KEGG or MetaCyc, so a group may be only a fragment of its pathway.

1. L-aminoadipate-semialdehyde dehydrogenase (NADH) (AASAD3), EC 1.2.1.31
   L 2 Aminoadipate 6 semialdehyde + H2O + NAD+ -> L 2 Aminoadipate + 2 H+ + NADH  (cytosol)

2. 2 aminoadipate transaminase (AATA), EC 2.6.1.39
   2 Oxoadipate + L-Glutamate <-> L 2 Aminoadipate + 2-Oxoglutarate  (cytosol)
   Genes: ACBEEBDG_03622

3. 5-aminopentanoate:2-oxoglutarate aminotransferase (APTNAT), EC 2.6.1.48
   5-Aminopentanoate + 2-Oxoglutarate <-> L-Glutamate + 5-Oxopentanoate  (cytosol)
   Genes: ACBEEBDG_06932

4. Glutarate-semialdehyde:NAD+ oxidoreductase (OXPTNDH), EC 1.2.1.20
   H2O + NAD+ + 5-Oxopentanoate <-> Glutarate + 2 H+ + NADH  (cytosol)
   Genes: ACBEEBDG_04158

5. Glutarate hydroxylase (GLUTARH)
   2-Oxoglutarate + Glutarate + O2 -> (S)-2-Hydroxyglutarate + CO2 + Succinate  (cytosol)

6. Cadaverine aminotranferase (DAPAT)
   1,5-Diaminopentane + 2-Oxoglutarate -> L-Glutamate + H2O + H+ + Piperideine  (cytosol)

7. Piperideine dehydrogenase (PPRDNDH), EC 1.5.1
   2 H2O + NAD+ + Piperideine -> 5-Aminopentanoate + H+ + NADH  (cytosol)
   Genes: ACBEEBDG_00031

8. Lysine racemase (LYSRC), EC 5.1.1.5, 5.1.1.9
   L-Lysine <-> D-Lysine  (cytosol)